A KEGG organism pathway
Organism: Pseudomonas sp. CCOS 191 (Prokaryotes > Bacteria > other Gammaproteobacteria > Pseudomonas)
Projected from a reference pathway through KEGG orthologs, so not all of it need apply to this organism.

Reactions
- D-Glucose 1-phosphate => dTDP-glucose. dTTP + D-Glucose 1-phosphate <=> Diphosphate + dTDP-glucose (R02328, EC 2.7.7.24). Catalysed by glucose-1-phosphate thymidylyltransferase: rmlA2 (CCOS191_3863).
- dTDP-glucose => dTDP-4-oxo-6-deoxy-D-glucose. dTDP-glucose <=> dTDP-4-oxo-6-deoxy-D-glucose + H2O (R06513, EC 4.2.1.46). Catalysed by dTDP-glucose 4,6-dehydratase: rfbB (CCOS191_3865).

The pathway described above: Acarbose and validamycin biosynthesis - Pseudomonas sp. CCOS 191
KEGG pathway psec00525
Class: Metabolism > Biosynthesis of other secondary metabolites
